# Cardiolipin Biosynthesis CL(20:4(5Z,8Z,11Z,14Z)/20:4(5Z,8Z,11Z,14Z)/22:6(4Z,7Z,10Z,13Z,16Z,19Z)/18:1(9Z)) (SMP0072151, PW073167)

Organism: Mus musculus
Category: Metabolic

## Summary
Cardiolipin (CL) is an important component of the inner mitochondrial membrane where it constitutes about 20% of the total lipid composition. It is essential for the optimal function of numerous enzymes that are involved in mitochondrial energy metabolism (Wikipedia). Cardiolipin biosynthesis occurs mainly in the mitochondria, but there also exists an alternative synthesis route for CDP-diacylglycerol that takes place in the endoplasmic reticulum. This second route may supplement this pathway. All membrane-localized enzymes are coloured dark green in the image. First, dihydroxyacetone phosphate (or glycerone phosphate) from glycolysis is used by the cytosolic enzyme glycerol-3-phosphate dehydrogenase [NAD(+)] to synthesize sn-glycerol 3-phosphate. Second, the mitochondrial outer membrane enzyme glycerol-3-phosphate acyltransferase esterifies an acyl-group to the sn-1 position of sn-glycerol 3-phosphate to form 1-acyl-sn-glycerol 3-phosphate (lysophosphatidic acid or LPA). Third, the enzyme 1-acyl-sn-glycerol-3-phosphate acyltransferase converts LPA into phosphatidic acid (PA or 1,2-diacyl-sn-glycerol 3-phosphate) by esterifying an acyl-group to the sn-2 position of the glycerol backbone. PA is then transferred to the inner mitochondrial membrane to continue cardiolipin synthesis. Fourth, magnesium-dependent phosphatidate cytidylyltransferase catalyzes the conversion of PA into CDP-diacylglycerol. Fifth, CDP-diacylglycerol--glycerol-3-phosphate 3-phosphatidyltransferase synthesizes phosphatidylglycerophosphate (PGP). Sixth, phosphatidylglycerophosphatase and protein-tyrosine phosphatase dephosphorylates PGP to form phosphatidylglycerol (PG). Last, cardiolipin synthase catalyzes the synthesis of cardiolipin by transferring a phosphatidyl group from a second CDP-diacylglycerol to PG. It requires a divalent metal cation cofactor.

## Steps
1. NADH + Dihydroxyacetone phosphate + Hydrogen Ion => NAD + Glycerol 3-phosphate; catalyst: Glycerol-3-phosphate dehydrogenase [NAD(+)], cytoplasmic (Gpd1)
2. Arachidonyl-CoA + Glycerol 3-phosphate => Coenzyme A + LPA(20:4(5Z,8Z,11Z,14Z)/0:0); catalyst: Glycerol-3-phosphate acyltransferase 1, mitochondrial (Gpam)
3. LPA(20:4(5Z,8Z,11Z,14Z)/0:0) + Arachidonyl-CoA => Coenzyme A + PA(20:4(5Z,8Z,11Z,14Z)/20:4(5Z,8Z,11Z,14Z)); catalyst: 1-acyl-sn-glycerol-3-phosphate acyltransferase epsilon (Agpat5)
4. Transport: PA(20:4(5Z,8Z,11Z,14Z)/20:4(5Z,8Z,11Z,14Z)) [Mitochondrial Outer Membrane] => PA(20:4(5Z,8Z,11Z,14Z)/20:4(5Z,8Z,11Z,14Z)) [Mitochondrial Inner Membrane]
5. Cytidine triphosphate + PA(20:4(5Z,8Z,11Z,14Z)/20:4(5Z,8Z,11Z,14Z)) => Pyrophosphate + CDP-DG(20:4(5Z,8Z,11Z,14Z)/20:4(5Z,8Z,11Z,14Z)); catalyst: Phosphatidate cytidylyltransferase 2 (Cds2); EC 2.7.7.41
6. CDP-DG(20:4(5Z,8Z,11Z,14Z)/20:4(5Z,8Z,11Z,14Z)) + Glycerol 3-phosphate => Cytidine monophosphate + PGP(20:4(5Z,8Z,11Z,14Z)/20:4(5Z,8Z,11Z,14Z)); catalyst: CDP-diacylglycerol--glycerol-3-phosphate 3-phosphatidyltransferase, mitochondrial (Pgs1); EC 2.7.8.5
7. Water + PGP(20:4(5Z,8Z,11Z,14Z)/20:4(5Z,8Z,11Z,14Z)) => Phosphate + PG(20:4(5Z,8Z,11Z,14Z)/20:4(5Z,8Z,11Z,14Z)); catalyst: Phosphatidylglycerophosphatase and protein-tyrosine phosphatase 1 (Ptpmt1)
8. CDP-DG(22:6(4Z,7Z,10Z,13Z,16Z,19Z)/18:1(9Z)) + PG(20:4(5Z,8Z,11Z,14Z)/20:4(5Z,8Z,11Z,14Z)) => Cytidine monophosphate + CL(20:4(5Z,8Z,11Z,14Z)/20:4(5Z,8Z,11Z,14Z)/22:6(4Z,7Z,10Z,13Z,16Z,19Z)/18:1(9Z)); catalyst: Cardiolipin synthase (CMP-forming) (Crls1)

## Linked pathways
Glycolysis via Dihydroxyacetone phosphate

## Proteins
Glycerol-3-phosphate acyltransferase 1, mitochondrial (Gpam, Q61586); Phosphatidylglycerophosphatase and protein-tyrosine phosphatase 1 (Ptpmt1, Q66GT5); CDP-diacylglycerol--glycerol-3-phosphate 3-phosphatidyltransferase, mitochondrial (Pgs1, Q8BHF7); Phosphatidate cytidylyltransferase 2 (Cds2, Q99L43); 1-acyl-sn-glycerol-3-phosphate acyltransferase epsilon (Agpat5, Q9D1E8); Cardiolipin synthase (CMP-forming) (Crls1, Q80ZM8); Glycerol-3-phosphate dehydrogenase [NAD(+)], cytoplasmic (Gpd1, P13707)

## Metabolites
Arachidonyl-CoA; CDP-DG(20:4(5Z,8Z,11Z,14Z)/20:4(5Z,8Z,11Z,14Z)); CDP-DG(22:6(4Z,7Z,10Z,13Z,16Z,19Z)/18:1(9Z)); CL(20:4(5Z,8Z,11Z,14Z)/20:4(5Z,8Z,11Z,14Z)/22:6(4Z,7Z,10Z,13Z,16Z,19Z)/18:1(9Z)); Coenzyme A; Cytidine monophosphate; Cytidine triphosphate; Dihydroxyacetone phosphate; Glycerol 3-phosphate; Hydrogen Ion; LPA(20:4(5Z,8Z,11Z,14Z)/0:0); NAD; NADH; PA(20:4(5Z,8Z,11Z,14Z)/20:4(5Z,8Z,11Z,14Z)); PG(20:4(5Z,8Z,11Z,14Z)/20:4(5Z,8Z,11Z,14Z)); PGP(20:4(5Z,8Z,11Z,14Z)/20:4(5Z,8Z,11Z,14Z)); Phosphate; Pyrophosphate; Water